One subsystem of Path2Models BMID000000141199, a genome-scale metabolic model of Desulfurivibrio alkaliphilus (strain DSM 19089 / UNIQEM U267 / AHT2): 24 reactions and 17 genes.
The model assigns no subsystems; reactions are grouped by the KEGG pathway of their KEGG reaction, so a group may be only a fragment of its pathway. Arrows are two-way because the pipeline did not curate directions.

1. R03898, EC 4.2.1.35
   H2O + citraconate(2-) <=> D-erythro-3-methylmalate(2-)  (intracellular)
   Genes: DaAHT2_0530 or DaAHT2_0531
   KEGG R03898

2. (2R,3S)-3-methylmalate:NAD+ oxidoreductase, EC 1.1.1.85, 1.1.1.n5
   NADH(2-) + CO(2) + 2-oxobutanoate <=> D-erythro-3-methylmalate(2-) + NAD(+)  (intracellular)
   Genes: DaAHT2_0936
   KEGG R00994

3. 3-Isopropylmalate:NAD+ oxidoreductase, EC 1.1.1.85
   H(+) + NADH(2-) + (2S)-2-isopropyl-3-oxosuccinate(2-) <=> NAD(+) + (2R,3S)-3-isopropylmalate(2-)  (intracellular)
   Genes: DaAHT2_0936 or MetaCyc_GHTX_961_MONOMER
   KEGG R04426

4. 3-Isopropylmalate hydro-lyase, EC 4.2.1.33
   (2R,3S)-3-isopropylmalate(2-) <=> 2-isopropylmaleate(2-) + H2O  (intracellular)
   Genes: DaAHT2_0530 or DaAHT2_0531 or MetaCyc_GHTX_544_MONOMER
   KEGG R04001

5. 2-Isopropylmalate hydro-lyase, EC 4.2.1.33
   (2S)-2-isopropylmalate(2-) <=> 2-isopropylmaleate(2-) + H2O  (intracellular)
   Genes: DaAHT2_0530 or DaAHT2_0531 or MetaCyc_GHTX_544_MONOMER
   KEGG R03968

6. L-leucine:NAD+ oxidoreductase (deaminating), EC 1.4.1.9
   H(+) + NADH(2-) + NH4(+) + 4-methyl-2-oxopentanoate <=> L-leucine zwitterion + H2O + NAD(+)  (intracellular)
   Genes: DaAHT2_2175
   KEGG R01088

7. L-Leucine:2-oxoglutarate aminotransferase, EC 2.6.1.42, 2.6.1.6, 2.6.1.67
   4-methyl-2-oxopentanoate + L-glutamate <=> L-leucine zwitterion + 2-oxoglutarate  (intracellular)
   Genes: DaAHT2_2175 or MetaCyc_GHTX_2222_MONOMER
   KEGG R01090

8. L-Valine:2-oxoglutarate aminotransferase, EC 2.6.1.42, 2.6.1.6
   3-methyl-2-oxobutanoate + L-glutamate <=> L-valine zwitterion + 2-oxoglutarate  (intracellular)
   Genes: DaAHT2_2175 or MetaCyc_GHTX_2222_MONOMER
   KEGG R01214

9. L-Isoleucine:2-oxoglutarate aminotransferase, EC 2.6.1.42, 2.6.1.67
   2-oxoglutarate + L-isoleucine zwitterion <=> (S)-3-methyl-2-oxovalerate + L-glutamate  (intracellular)
   Genes: DaAHT2_2175 or MetaCyc_GHTX_2222_MONOMER
   KEGG R02199

10. (R)-2,3-Dihydroxy-3-methylpentanoate hydro-lyase, EC 4.2.1.9
   H2O + (S)-3-methyl-2-oxovalerate <=> (2R,3R)-2,3-dihydroxy-3-methylpentanoate  (intracellular)
   Genes: DaAHT2_2250 or MetaCyc_GHTX_2298_MONOMER
   KEGG R05070

11. (R)-2,3-Dihydroxy-3-methylpentanoate:NADP+ oxidoreductase (isomerizing), EC 1.1.1.86
   H(+) + (R)-3-hydroxy-3-methyl-2-oxopentanoate + NADPH <=> (2R,3R)-2,3-dihydroxy-3-methylpentanoate + NADP(+)  (intracellular)
   Genes: DaAHT2_1105
   KEGG R05068

12. (R)-2,3-Dihydroxy-3-methylbutanoate:NADP+ oxidoreductase (isomerizing), EC 1.1.1.86
   H(+) + 3-hydroxy-3-methyl-2-oxobutanoate + NADPH <=> NADP(+) + 2,3-dihydroxy-3-methylbutanoate  (intracellular)
   Genes: DaAHT2_1105
   KEGG R04440

13. 2,3-Dihydroxy-3-methylbutanoate hydro-lyase, EC 4.2.1.9
   2,3-dihydroxy-3-methylbutanoate <=> H2O + 3-methyl-2-oxobutanoate  (intracellular)
   Genes: DaAHT2_2250 or MetaCyc_GHTX_2298_MONOMER
   KEGG R01209, R04441

14. acetyl-CoA:3-methyl-2-oxobutanoate C-acetyltransferase (thioester-hydrolysing, carboxymethyl-forming), EC 2.3.3.13, 4.1.3.12
   H2O + acetyl-CoA(4-) + 3-methyl-2-oxobutanoate <=> H(+) + CoA + (2S)-2-isopropylmalate(2-)  (intracellular)
   Genes: DaAHT2_0543 or DaAHT2_0807 or MetaCyc_GHTX_558_MONOMER or MetaCyc_GHTX_824_MONOMER
   KEGG R01213

15. L-Valine:pyruvate aminotransferase, EC 2.6.1.66
   3-methyl-2-oxobutanoate + L-alanine zwitterion <=> L-valine zwitterion + pyruvate  (intracellular)
   Genes: DaAHT2_2175
   KEGG R01215

16. pyruvate:2-oxobutanoate acetaldehydetransferase (decarboxylating), EC 2.2.1.6, 4.1.3.18
   H(+) + 2-oxobutanoate + pyruvate <=> (S)-2-hydroxy-2-ethyl-3-oxobutanoate + CO(2)  (intracellular)
   Genes: DaAHT2_0725 or DaAHT2_0726 or MetaCyc_GHTX_743_MONOMER
   KEGG R08648

17. (S)-2-Aceto-2-hydroxybutanoate:NADP+ oxidoreductase (isomerizing), EC 1.1.1.86, 5.4.99.3
   (S)-2-hydroxy-2-ethyl-3-oxobutanoate <=> (R)-3-hydroxy-3-methyl-2-oxopentanoate  (intracellular)
   Genes: DaAHT2_1105
   KEGG R05069

18. pyruvate:pyruvate acetaldehydetransferase (decarboxylating), EC 2.2.1.6, 4.1.3.18
   H(+) + 2 pyruvate <=> CO(2) + 2-acetyllactate  (intracellular)
   Genes: DaAHT2_0725 or DaAHT2_0726 or MetaCyc_GHTX_743_MONOMER
   KEGG R00006, R00226

19. 2-Acetolactate methylmutase, EC 1.1.1.86, 5.4.99.3
   3-hydroxy-3-methyl-2-oxobutanoate <=> 2-acetyllactate  (intracellular)
   Genes: DaAHT2_1105
   KEGG R03052, R05071

20. R01652, EC 1.1.1.85
   H(+) + (2S)-2-isopropyl-3-oxosuccinate(2-) <=> CO(2) + 4-methyl-2-oxopentanoate  (intracellular)
   Genes: DaAHT2_0936
   KEGG R01652

21. L-Valine:NAD+ oxidoreductase(deaminating), EC 1.4.1.23, 1.4.1.9
   H(+) + NADH(2-) + NH4(+) + 3-methyl-2-oxobutanoate <=> L-valine zwitterion + H2O + NAD(+)  (intracellular)
   Genes: DaAHT2_2175
   KEGG R01434

22. L-Isoleucine:NAD+ oxidoreductase(deaminating), EC 1.4.1.9
   H2O + L-isoleucine zwitterion + NAD(+) <=> H(+) + NADH(2-) + NH4(+) + (S)-3-methyl-2-oxovalerate  (intracellular)
   Genes: DaAHT2_2175
   KEGG R02196

23. L-threonine ammonia-lyase (2-oxobutanoate-forming), EC 4.3.1.19
   NH4(+) + 2-oxobutanoate <=> L-threonine zwitterion  (intracellular)
   KEGG R00996

24. (R)-2-Methylmalate hydro-lyase, EC 4.2.1.35
   H2O + citraconate(2-) <=> D-citramalate(2-)  (intracellular)
   Genes: DaAHT2_0530 or DaAHT2_0531
   KEGG R03896

Subsystem: Valine, leucine and isoleucine biosynthesis